2420313.3 (emmamglass/PATHGENN): Ascorbate and aldarate metabolism
Organism: Enterococcus sp. FDAARGOS_553
3 reactions and 13 genes.
The model file names no subsystems; reactions are grouped by the subsystem or pathway that their identifiers have in BiGG, VMH, KEGG or MetaCyc, so a group may be only a fragment of its pathway.
Gene identifiers with a prefix, such as ocn:CUC15_17000, appear to be sequence matches in KEGG and can belong to other species.

1. rxn07486, EC 2.7.1.69
   L-Ascorbate + Protein N-pros-phosphohistidine <=> L-Ascorbate 6-phosphate + Protein histidine  (cytosol)
   Genes: ocn:CUC15_17000 or pih:UB51_09680 or stb:SGPB_1907 or bcir:C2I06_15950 or egv:EGCR1_15060 or edu:LIU_02960 or efm:M7W_199 or cdj:BFC22_12200 or crn:CAR_50p170 or edu:LIU_02965 or ega:AL523_17120

2. L-ascorbate 6-phosphate lactonase, EC 3.1.1.-
   H2O + L-Ascorbate 6-phosphate <=> 3-keto-L-gulonate-6-phosphate  (cytosol)
   Genes: plut:EI981_01725

3. D-galactarate hydro-lyase, EC 4.2.1.42
   D-Mucic acid => 5-Dehydro-4-deoxy-D-glucarate + H2O  (cytosol)
   Genes: gob:Gobs_2394

Genes: ocn:CUC15_17000, pih:UB51_09680, stb:SGPB_1907, bcir:C2I06_15950, egv:EGCR1_15060, edu:LIU_02960, efm:M7W_199, cdj:BFC22_12200, crn:CAR_50p170, edu:LIU_02965, ega:AL523_17120, plut:EI981_01725, gob:Gobs_2394